Lysine biosynthesis in Lactiplantibacillus plantarum WCFS1
Subsystem of LPL_RA3 (Devlin-Moyer/macaw), a genome-scale metabolic model of Lactiplantibacillus plantarum WCFS1. It holds 12 reactions and 16 genes.

reaction | equation | compartment | EC | gene rule | PMID
N6-Acetyl-LL-2,6-diaminoheptanedioate amidohydrolase | H2O + N6-Acetyl-LL-2,6-diaminoheptanedioate <-> Acetate + LL-2,6-Diaminoheptanedioate | system | 3.5.1.47 | lp_2263 | -
N-Succinyl-LL-2,6-diaminoheptanedioate amidohydrolase | H2O + N-Succinyl-LL-2,6-diaminoheptanedioate <-> Succinate + LL-2,6-Diaminoheptanedioate | system | 3.5.1.18 | lp_1321 or lp_2855 or lp_1923 | -
LL-2,6-Diaminoheptanedioate 2-epimerase | LL-2,6-Diaminoheptanedioate <-> meso-2,6-Diaminoheptanedioate | system | 5.1.1.7 | lp_2185 | -
meso-2,6-diaminoheptanedioate carboxy-lyase (L-lysine-forming) | meso-2,6-Diaminoheptanedioate <-> CO2 + L-Lysine | system | 4.1.1.20 | lp_1713 | -
UDP-N-acetylmuramoyl-L-alanyl-D-glutamate:(L)-meso-2,6-diaminoheptanedioate gamma-ligase (ADP-forming); | ATP + meso-2,6-Diaminoheptanedioate + UDP-N-acetylmuramoyl-L-alanyl-D-glutamate -> ADP + Orthophosphate + UDP-N-acetylmuramoyl-L-alanyl-gamma-D-glutamyl-meso-2,6-diaminopimelate | system | 6.3.2.13 | lp_0977 or lp_0518 | -
UDP-N-acetylmuramoyl-L-alanyl-D-glutamyl-meso-2,6-diaminoheptanedioate:D-alanyl-D-alanine ligase(ADP-forming) | ATP + D-Alanyl-D-alanine + UDP-N-acetylmuramoyl-L-alanyl-gamma-D-glutamyl-meso-2,6-diaminopimelate -> ADP + Orthophosphate + UDP-N-acetylmuramoyl-L-alanyl-D-glutamyl-6-carboxy-L-lysyl-D-alanyl-D-alanine | system | 6.3.2.10 | lp_0977 or lp_0518 | -
LysW:L-2-aminoadipate ligase (ADP-forming); | ATP + L-2-Aminoadipate + alpha-Aminoadipate carrier protein LysW <-> ADP + Orthophosphate + LysW-gamma-L-alpha-aminoadipate | system | 6.3.2.43 | lp_0484 | -
LysW-gamma-L-alpha-aminoadipate 6-semialdehyde:NADP+ 6-oxidoreductase (phosphorylating) | NADPH + H+ + LysW-gamma-L-alpha-aminoadipyl 6-phosphate <-> NADP+ + Orthophosphate + LysW-gamma-L-alpha-aminoadipate 6-semialdehyde | system | 1.2.1.- | lp_0487 | -
LysW-gamma-L-lysine:2-oxoglutarate 6-aminotransferase | L-Glutamate + LysW-gamma-L-alpha-aminoadipate 6-semialdehyde <-> 2-Oxoglutarate + LysW-gamma-L-lysine | system | 2.6.1.- | lp_0531 | -
L-2-aminoadipate:2-oxoglutarate aminotransferase | 2-Oxoglutarate + L-2-Aminoadipate <-> L-Glutamate + 2-Oxoadipate | system | 2.6.1.39 | lp_3207 or lp_1407 | -
Acetyl-L,L-diaminopimelate aminotransferase | 2-Oxoglutarate + N6-Acetyl-LL-2,6-diaminoheptanedioate <-> L-Glutamate + N-Acetyl-L-2-amino-6-oxopimelate | system | 2.6.1.- | lp_0874 or lp_2684 or lp_1280 | -
N-Succinyl-L-2,6-diaminoheptanedioate:2-oxoglutarate amino-transferase | 2-Oxoglutarate + N-Succinyl-LL-2,6-diaminoheptanedioate <-> L-Glutamate + N-Succinyl-2-L-amino-6-oxoheptanedioate | system | 2.6.1.17 | lp_0531 | -